Starch and sucrose metabolism - Bifidobacterium animalis subsp. lactis BB-12
KEGG pathway bbb00500
Organism: Bifidobacterium animalis subsp. lactis BB-12 (Prokaryotes > Bacteria > Actinomycetota > Bifidobacterium)
Derived from the reference map by orthology, which does not show that the pathway is active here.
Class: Metabolism > Carbohydrate metabolism

Glycogen degradation, glycogen => glucose-6P (module M00855, complete in this genome)
(1) Starch => D-Glucose 1-phosphate. Starch + Orthophosphate <=> Amylose + D-Glucose 1-phosphate (R02111, EC 2.4.1.1). Catalysed by glycogen phosphorylase: BIF_00871; 4-alpha-glucanotransferase: malQ (BIF_00869), malQ (BIF_01314); pullulanase: BIF_00181, BIF_01617.
(2) D-Glucose 1-phosphate <=> D-Glucose 6-phosphate (R08639, EC 5.4.2.2). Catalysed by phosphoglucomutase: BIF_01321.

Trehalose biosynthesis, D-glucose-1P => trehalose (module M00565, partly present)
(1) D-Glucose 1-phosphate => ADP-glucose. ATP + D-Glucose 1-phosphate <=> Diphosphate + ADP-glucose (R00948, EC 2.7.7.27). Catalysed by glucose-1-phosphate adenylyltransferase: glgC (BIF_00244).
(2) ADP-glucose => Amylose. Reaction R02421. No gene is listed for this step.
(3) Amylose <=> Starch (R02110, EC 2.4.1.18). Catalysed by 1,4-alpha-glucan branching enzyme: glgB (BIF_00132).
(4) Starch => Maltodextrin. Starch + n H2O <=> (n+1) Maltodextrin (R11261, EC 3.2.1.68). Catalysed by isoamylase: glgX (BIF_00611), glgX (BIF_01373).
(5) Maltodextrin <=> 1-alpha-D-[(1->4)-alpha-D-Glucosyl](n-1)-alpha-D-glucopyranoside. Reaction R01824. No gene is listed for this step.
(6) 1-alpha-D-[(1->4)-alpha-D-Glucosyl](n-1)-alpha-D-glucopyranoside => alpha,alpha-Trehalose. Reaction R11256. No gene is listed for this step.

Further reactions
  D-Glucose 1-phosphate => UDP-glucose. UTP + D-Glucose 1-phosphate <=> Diphosphate + UDP-glucose (R00289, EC 2.7.7.9). Catalysed by UTP--glucose-1-phosphate uridylyltransferase: BIF_00196.
  D-Glucose 6-phosphate <=> D-Fructose 6-phosphate (R00771, EC 5.3.1.9). Catalysed by glucose-6-phosphate isomerase: pgi (BIF_02104).
  D-Glucose 1-phosphate + ADP-glucose => alpha-Maltose 1-phosphate. ADP-glucose + D-Glucose 1-phosphate <=> ADP + alpha-Maltose 1-phosphate (R11530, EC 2.4.1.342). Catalysed by alpha-maltose-1-phosphate synthase: glgA (BIF_00645).
  alpha-Maltose 1-phosphate => Amylose. alpha-Maltose 1-phosphate + Amylose(n) <=> Orthophosphate + Amylose(n+2) (R09994, EC 2.4.99.16). Catalysed by starch synthase (maltosyl-transferring): BIF_01519.
  Cellobiose => D-Glucose. Cellobiose + H2O <=> 2 D-Glucose (R00306, EC 3.2.1.21). Catalysed by beta-glucosidase: BIF_01607, BIF_01664; beta-glucosidase: BIF_02125.
  Cellodextrin => Cellobiose + D-Glucose. Cellodextrin + (n-2) H2O <=> (n-2) D-Glucose + Cellobiose (R02887, EC 3.2.1.21). Catalysed by beta-glucosidase: BIF_01607, BIF_01664; beta-glucosidase: BIF_02125.
  Starch <=> Dextrin + Maltose (R02112, EC 3.2.1.1). Catalysed by alpha-amylase: BIF_00500.
  Maltose => D-Glucose. Maltose + H2O <=> 2 D-Glucose (R00028, EC 3.2.1.20). Catalysed by alpha-glucosidase: BIF_00496, BIF_02268, BIF_01621.
  Maltose => D-Glucose + Amylose. Amylose + n D-Glucose <=> n Maltose (R05196, EC 2.4.1.25). Catalysed by 4-alpha-glucanotransferase: malQ.
  Dextrin => D-Glucose. Dextrin + H2O <=> D-Glucose + Dextrin (R01791, EC 3.2.1.10). Catalysed by oligo-1,6-glucosidase: BIF_01597.
  Maltodextrin => Maltose. Maltodextrin + H2O <=> Maltose (R11262, EC 3.2.1.1). Catalysed by alpha-amylase: BIF_00500.
  Sucrose => D-Glucose + D-Fructose. Sucrose + H2O <=> D-Fructose + D-Glucose (R00801, EC 3.2.1.10, 3.2.1.20, 3.2.1.26). Catalysed by oligo-1,6-glucosidase: BIF_01597; alpha-glucosidase: BIF_00496, BIF_02268, BIF_01621; beta-fructofuranosidase: BIF_01865.
  D-Fructose => D-Fructose 6-phosphate. ATP + D-Fructose <=> ADP + D-Fructose 6-phosphate (R00760, EC 2.7.1.4). Catalysed by fructokinase: BIF_00330.
  Sucrose <=> D-Fructose + D-Glucose 1-phosphate. Sucrose + Orthophosphate <=> D-Fructose + D-Glucose 1-phosphate (R00803, EC 2.4.1.7). Catalysed by sucrose phosphorylase: BIF_02090.
  Sucrose 6-phosphate => D-Fructose + D-Glucose 6-phosphate. Sucrose 6-phosphate + H2O <=> D-Fructose + D-Glucose 6-phosphate (R03921, EC 3.2.1.26). Catalysed by beta-fructofuranosidase: BIF_01865.
  Isomaltose => D-Glucose. Isomaltose + H2O <=> alpha-D-Glucose + D-Glucose (R01718, EC 3.2.1.10). Catalysed by oligo-1,6-glucosidase: BIF_01597.
  beta-D-Glucoside => D-Glucose. beta-D-Glucoside + H2O <=> D-Glucose + ROH (R03527, EC 3.2.1.21). Catalysed by beta-glucosidase: BIF_01607, BIF_01664; beta-glucosidase: BIF_02125.

Compounds on the reference map, across all species
UDP-glucose; D-Glucose; D-Fructose 6-phosphate; Sucrose; D-Glucose 6-phosphate; D-Fructose; D-Glucose 1-phosphate; Cellobiose; Maltose; Isomaltose; Starch; Dextran; GDP-glucose; ADP-glucose; CDP-glucose; beta-D-Glucose 1-phosphate; alpha,alpha'-Trehalose 6-phosphate; Amylose; Dextrin; Cellulose; beta-D-Glucoside; 1,3-beta-D-Glucan; Cyclomaltodextrin; alpha,alpha-Trehalose; alpha-D-Glucose 1,6-bisphosphate; Levanbiose; Cellodextrin; Maltodextrin; Sucrose 6'-phosphate; Maltose 6'-phosphate; (2,1-beta-D-Fructosyl)n; 6-Phospho-beta-D-glucosyl-(1,4)-D-glucose; 3-Ketosucrose; Levan; 1-alpha-D-[(1->4)-alpha-D-Glucosyl](n-1)-alpha-D-glucopyranoside; Sucrose 6-phosphate; alpha-Maltose 1-phosphate

Modules complete in this genome
  Glycogen degradation, glycogen => glucose-6P (M00855)

Related pathways
  Glycolysis / Gluconeogenesis; Mycolic acid biosynthesis; Amino sugar and nucleotide sugar metabolism
